Pathway: Styrene degradation - Halomonas sp. XH26
KEGG pathway haxh00643
Organism: Halomonas sp. XH26 (Prokaryotes > Bacteria > other Gammaproteobacteria > Halomonas)
Projected from a reference pathway through KEGG orthologs, so not all of it need apply to this organism.
Only part of this genome's gene assignments is listed here.
Class: Metabolism > Xenobiotics biodegradation and metabolism

Reactions:
4-Maleylacetoacetate <=> 4-Fumarylacetoacetate (R03181, EC 5.2.1.2). Catalysed by maleylacetoacetate isomerase: maiA (J4377_17065).
Acrylamide => Acrylic acid. Acrylic acid + Ammonia <=> Acrylamide + H2O (R05551, EC 3.5.1.4). Catalysed by amidase: J4377_11370.
2-Phenylacetamide => Phenylacetic acid. 2-Phenylacetamide + H2O <=> Phenylacetic acid + Ammonia (R02540, EC 3.5.1.4). Catalysed by amidase: J4377_11370.
